One subsystem of Path2Models BMID000000140354, a genome-scale metabolic model of Streptomyces cattleya (strain ATCC 35852 / DSM 46488 / JCM 4925 / NBRC 14057 / NRRL 8057): 8 reactions and 15 genes.
The model assigns no subsystems; reactions are grouped by the KEGG pathway of their KEGG reaction, so a group may be only a fragment of its pathway. Arrows are two-way because the pipeline did not curate directions.

1. R03898, EC 4.2.1.35
   H2O + citraconate(2-) ⇌ D-erythro-3-methylmalate(2-)  (intracellular)
   Genes: SCAT_4386 or SCAT_4387 or SCAT_p1679 or SCAT_p1680
   KEGG R03898

2. (2R,3S)-3-methylmalate:NAD+ oxidoreductase, EC 1.1.1.85, 1.1.1.n5
   NADH(2-) + CO(2) + 2-oxobutanoate ⇌ D-erythro-3-methylmalate(2-) + NAD(+)  (intracellular)
   Genes: SCAT_4354
   KEGG R00994

3. (R)-2-Methylmalate hydro-lyase, EC 4.2.1.35
   H2O + citraconate(2-) ⇌ D-citramalate(2-)  (intracellular)
   Genes: SCAT_4386 or SCAT_4387 or SCAT_p1679 or SCAT_p1680
   KEGG R03896

4. pyruvate:pyruvate acetaldehydetransferase (decarboxylating), EC 2.2.1.6, 4.1.3.18
   H(+) + 2 pyruvate ⇌ CO(2) + 2-acetyllactate  (intracellular)
   Genes: SCAT_0190 or SCAT_4337 or SCAT_4338 or MetaCyc_GJCM_190_MONOMER or MetaCyc_GJCM_4375_MONOMER or MetaCyc_GJCM_4376_MONOMER
   KEGG R00006, R00226

5. Itaconate:CoA ligase (ADP-forming), EC 6.2.1.5
   CoA + itaconate(2-) + ATP ⇌ itaconyl-CoA(5-) + ADP + phosphate  (intracellular)
   Genes: SCAT_3702 or SCAT_3703
   KEGG R02404

6. L-erythro-3-Methylmalyl-CoA glyoxylate-lyase (propanoyl-CoA-forming), EC 4.1.3.24
   glyoxylate + propionyl-CoA(4-) ⇌ (2R,3S)-β-methylmalyl-CoA  (intracellular)
   Genes: SCAT_4364
   KEGG R00934

7. (3S)-citramalyl-CoA pyruvate-lyase (acetyl-CoA-forming), EC 4.1.3.22, 4.1.3.24, 4.1.3.25
   acetyl-CoA(4-) + pyruvate ⇌ (3S)-citramalyl-CoA(5-)  (intracellular)
   Genes: SCAT_4364
   KEGG R00237

8. L-threo-3-Methylaspartate carboxy-aminomethylmutase, EC 5.4.99.1
   L-glutamate ⇌ threo-3-methyl-L-aspartate(1-)  (intracellular)
   Genes: MetaCyc_GJCM_7242_MONOMER
   KEGG R00262

Subsystem: C5-Branched dibasic acid metabolism